bin_066 (David-Lee86/min-com-choc): inosine-5'-phosphate biosynthesis I
Organism: an organism or community that the file does not name
6 reactions and 8 genes.

reaction | equation | compartment | EC | gene rule | PMID
5-amino-1-(5-phospho-D-ribosyl)imidazole:carbon-dioxide ligase | 5-amino-1-(5-phospho-β-D-ribosyl)imidazole + ATP + hydrogencarbonate => 2 H+ + N5-carboxyaminoimidazole ribonucleotide + ADP + phosphate | cytosol | - | (bin_066_contig18_34389_35549_-) or (bin_066_contig18_314626_314868_-) | -
5-carboxyamino-1-(5-phospho-D-ribosyl)imidazole carboxymutase | N5-carboxyaminoimidazole ribonucleotide => 5-amino-1-(5-phospho-D-ribosyl)imidazole-4-carboxylate | cytosol | - | bin_066_contig18_315114_315320_- | -
1-(5-Phosphoribosyl)-5-amino-4-carboxyimidazole:L-aspartate ligase | ATP + 5-amino-1-(5-phospho-D-ribosyl)imidazole-4-carboxylate + L-aspartate => H+ + ADP + phosphate + 5'-phosphoribosyl-4-(N-succinocarboxamide)-5-aminoimidazole | cytosol | - | (bin_066_contig18_312986_313141_-) or (bin_066_contig18_313269_313544_-) | -
1-(5'-Phosphoribosyl)-5-amino-4-(N-succinocarboxamide)-imidazole | 5'-phosphoribosyl-4-(N-succinocarboxamide)-5-aminoimidazole => fumarate + 5-amino-1-(5-phospho-D-ribosyl)imidazole-4-carboxamide | cytosol | - | (bin_066_contig20_21874_23235_-) or (bin_066_contig20_45426_46718_-) | -
10-Formyltetrahydrofolate:5'-phosphoribosyl-5-amino-4- | an N10-formyltetrahydrofolate + 5-amino-1-(5-phospho-D-ribosyl)imidazole-4-carboxamide => a tetrahydrofolate + 5-formamido-1-(5-phospho-D-ribosyl)-imidazole-4-carboxamide | cytosol | - | bin_066_contig18_305109_306647_- | -
IMP 1,2-hydrolase (decyclizing) | 5-formamido-1-(5-phospho-D-ribosyl)-imidazole-4-carboxamide => IMP + H2O | cytosol | - | bin_066_contig18_305109_306647_- | -